Metabolic pathways - Qipengyuania gelatinilytica (part 2 of 7)
KEGG pathway qge01100
Organism: Qipengyuania gelatinilytica (Prokaryotes > Bacteria > Alphaproteobacteria > Qipengyuania)
Projected from a reference pathway through KEGG orthologs, so not all of it need apply to this organism.

[Deoxyribonucleotide biosynthesis, ADP/GDP/CDP/UDP => dATP/dGTP/dCTP/dUTP (module M00053, complete in this genome)]
3) New starting compound: GDP <=> dGDP. dGDP + Thioredoxin disulfide + H2O <=> GDP + Thioredoxin (R02019, EC 1.17.4.1). Catalysed by ribonucleoside-diphosphate reductase alpha chain: K3136_07350; ribonucleoside-diphosphate reductase beta chain: K3136_07330.
4) dGDP <=> dGTP. ATP + dGDP <=> ADP + dGTP (R01857, EC 2.7.4.6). Catalysed by nucleoside-diphosphate kinase: ndk.
5) New starting compound: CDP <=> dCDP. dCDP + Thioredoxin disulfide + H2O <=> Thioredoxin + CDP (R02024, EC 1.17.4.1). Catalysed by ribonucleoside-diphosphate reductase alpha chain: K3136_07350; ribonucleoside-diphosphate reductase beta chain: K3136_07330.
6) dCDP <=> dCTP. ATP + dCDP <=> ADP + dCTP (R02326, EC 2.7.4.6). Catalysed by nucleoside-diphosphate kinase: ndk.
7) New starting compound: UDP <=> dUDP. dUDP + Thioredoxin disulfide + H2O <=> Thioredoxin + UDP (R02018, EC 1.17.4.1). Catalysed by ribonucleoside-diphosphate reductase alpha chain: K3136_07350; ribonucleoside-diphosphate reductase beta chain: K3136_07330.
8) dUDP <=> dUTP. ATP + dUDP <=> ADP + dUTP (R02331, EC 2.7.4.6). Catalysed by nucleoside-diphosphate kinase: ndk.

[Gluconeogenesis, oxaloacetate => fructose-6P (module M00003, complete in this genome)]
1) Oxaloacetate <=> Phosphoenolpyruvate. ATP + Oxaloacetate <=> ADP + Phosphoenolpyruvate + CO2 (R00341, EC 4.1.1.49). Catalysed by phosphoenolpyruvate carboxykinase (ATP): K3136_04680.
2) Phosphoenolpyruvate <=> 2-Phospho-D-glycerate. 2-Phospho-D-glycerate <=> Phosphoenolpyruvate + H2O (R00658, EC 4.2.1.11). Catalysed by enolase 1/2/3: eno (K3136_01905).
3) 2-Phospho-D-glycerate <=> 3-Phospho-D-glycerate (R01518, EC 5.4.2.11). Catalysed by 2,3-bisphosphoglycerate-dependent phosphoglycerate mutase: gpmA (K3136_09030).
4) 3-Phospho-D-glycerate <=> 3-Phospho-D-glyceroyl phosphate. ATP + 3-Phospho-D-glycerate <=> ADP + 3-Phospho-D-glyceroyl phosphate (R01512, EC 2.7.2.3). Catalysed by phosphoglycerate kinase: K3136_13790.
5) 3-Phospho-D-glyceroyl phosphate <=> D-Glyceraldehyde 3-phosphate. D-Glyceraldehyde 3-phosphate + Orthophosphate + NAD+ <=> 3-Phospho-D-glyceroyl phosphate + NADH + H+ (R01061, EC 1.2.1.12). Catalysed by glyceraldehyde 3-phosphate dehydrogenase (phosphorylating): gap (K3136_13785).
6) D-Glyceraldehyde 3-phosphate <=> Glycerone phosphate (R01015, EC 5.3.1.1). Catalysed by triosephosphate isomerase (TIM): tpiA (K3136_01235).
7) Glycerone phosphate + D-Glyceraldehyde 3-phosphate <=> D-Fructose 1,6-bisphosphate. D-Fructose 1,6-bisphosphate <=> Glycerone phosphate + D-Glyceraldehyde 3-phosphate (R01068, EC 4.1.2.13). Catalysed by fructose-bisphosphate aldolase, class I: K3136_13805.
8) D-Fructose 1,6-bisphosphate <=> D-Fructose 6-phosphate. D-Fructose 1,6-bisphosphate + H2O <=> D-Fructose 6-phosphate + Orthophosphate (R00762, EC 3.1.3.11). Catalysed by fructose-1,6-bisphosphatase II / sedoheptulose-1,7-bisphosphatase: glpX (K3136_09230).

[Shikimate pathway, phosphoenolpyruvate + erythrose-4P => chorismate (module M00022, complete in this genome)]
1) Phosphoenolpyruvate + D-Erythrose 4-phosphate <=> 2-Dehydro-3-deoxy-D-arabino-heptonate 7-phosphate. Phosphoenolpyruvate + D-Erythrose 4-phosphate + H2O <=> 2-Dehydro-3-deoxy-D-arabino-heptonate 7-phosphate + Orthophosphate (R01826, EC 2.5.1.54). Catalysed by 3-deoxy-7-phosphoheptulonate synthase: K3136_13160.
2) 2-Dehydro-3-deoxy-D-arabino-heptonate 7-phosphate <=> 3-Dehydroquinate. 2-Dehydro-3-deoxy-D-arabino-heptonate 7-phosphate <=> 3-Dehydroquinate + Orthophosphate (R03083, EC 4.2.3.4). Catalysed by 3-dehydroquinate synthase: aroB (K3136_02885).
3) 3-Dehydroquinate <=> 3-Dehydroshikimate. 3-Dehydroquinate <=> 3-Dehydroshikimate + H2O (R03084, EC 4.2.1.10). Catalysed by 3-dehydroquinate dehydratase II: K3136_03690.
4) 3-Dehydroshikimate <=> Shikimate. Shikimate + NADP+ <=> 3-Dehydroshikimate + NADPH + H+ (R02413, EC 1.1.1.25). Catalysed by shikimate dehydrogenase: K3136_08575.
5) Shikimate <=> Shikimate 3-phosphate. ATP + Shikimate <=> ADP + Shikimate 3-phosphate (R02412, EC 2.7.1.71). Catalysed by shikimate kinase: K3136_02880.
6) Shikimate 3-phosphate <=> 5-O-(1-Carboxyvinyl)-3-phosphoshikimate. Phosphoenolpyruvate + Shikimate 3-phosphate <=> Orthophosphate + 5-O-(1-Carboxyvinyl)-3-phosphoshikimate (R03460, EC 2.5.1.19). Catalysed by 3-phosphoshikimate 1-carboxyvinyltransferase: aroA (K3136_00330).
7) 5-O-(1-Carboxyvinyl)-3-phosphoshikimate <=> Chorismate. 5-O-(1-Carboxyvinyl)-3-phosphoshikimate <=> Chorismate + Orthophosphate (R01714, EC 4.2.3.5). Catalysed by chorismate synthase: aroC (K3136_10140).

[UDP-MurNAc biosynthesis, Fru-6P => UDP-MurNAc (module M00995, complete in this genome)]
1) D-Fructose 6-phosphate <=> D-Glucosamine 6-phosphate. L-Glutamine + D-Fructose 6-phosphate <=> L-Glutamate + D-Glucosamine 6-phosphate (R00768, EC 2.6.1.16). Catalysed by glutamine---fructose-6-phosphate transaminase (isomerizing): glmS (K3136_04410).
2) D-Glucosamine 6-phosphate <=> alpha-D-Glucosamine 1-phosphate. alpha-D-Glucosamine 1-phosphate <=> D-Glucosamine 6-phosphate (R02060, EC 5.4.2.10). Catalysed by phosphoglucosamine mutase: glmM (K3136_06080).
3) alpha-D-Glucosamine 1-phosphate <=> N-Acetyl-alpha-D-glucosamine 1-phosphate. Acetyl-CoA + alpha-D-Glucosamine 1-phosphate <=> CoA + N-Acetyl-alpha-D-glucosamine 1-phosphate (R05332, EC 2.3.1.157). Catalysed by bifunctional UDP-N-acetylglucosamine pyrophosphorylase / glucosamine-1-phosphate N-acetyltransferase: glmU (K3136_12800).
4) N-Acetyl-alpha-D-glucosamine 1-phosphate <=> UDP-N-acetyl-alpha-D-glucosamine. UTP + N-Acetyl-alpha-D-glucosamine 1-phosphate <=> Diphosphate + UDP-N-acetyl-alpha-D-glucosamine (R00416, EC 2.7.7.23). Catalysed by bifunctional UDP-N-acetylglucosamine pyrophosphorylase / glucosamine-1-phosphate N-acetyltransferase: glmU.
5) UDP-N-acetyl-alpha-D-glucosamine <=> UDP-N-acetyl-3-(1-carboxyvinyl)-D-glucosamine. Phosphoenolpyruvate + UDP-N-acetyl-alpha-D-glucosamine <=> UDP-N-acetyl-3-(1-carboxyvinyl)-D-glucosamine + Orthophosphate (R00660, EC 2.5.1.7). Catalysed by UDP-N-acetylglucosamine 1-carboxyvinyltransferase: murA (K3136_07690).
6) UDP-N-acetyl-3-(1-carboxyvinyl)-D-glucosamine <=> UDP-N-acetylmuramate. UDP-N-acetylmuramate + NAD+ <=> UDP-N-acetyl-3-(1-carboxyvinyl)-D-glucosamine + NADH + H+ (R03191, EC 1.3.1.98). Catalysed by UDP-N-acetylmuramate dehydrogenase: murB (K3136_12250). Alternatively: UDP-N-acetylmuramate + NADP+ <=> UDP-N-acetyl-3-(1-carboxyvinyl)-D-glucosamine + NADPH + H+ (R03192, EC 1.3.1.98). Catalysed by UDP-N-acetylmuramate dehydrogenase: murB.

[Tryptophan biosynthesis, chorismate => tryptophan (module M00023, complete in this genome)]
1) Chorismate <=> Anthranilate. Chorismate + Ammonia <=> Anthranilate + Pyruvate + H2O (R00985, EC 4.1.3.27). Catalysed by anthranilate synthase component I: trpE (K3136_01225); anthranilate synthase component II: K3136_01210. Alternatively: Chorismate + L-Glutamine <=> Anthranilate + Pyruvate + L-Glutamate (R00986, EC 4.1.3.27). Catalysed by anthranilate synthase component I: trpE; anthranilate synthase component II: K3136_01210.
2) Anthranilate <=> N-(5-Phospho-D-ribosyl)anthranilate. N-(5-Phospho-D-ribosyl)anthranilate + Diphosphate <=> Anthranilate + 5-Phospho-alpha-D-ribose 1-diphosphate (R01073, EC 2.4.2.18). Catalysed by anthranilate phosphoribosyltransferase: trpD (K3136_01205).
3) N-(5-Phospho-D-ribosyl)anthranilate <=> 1-(2-Carboxyphenylamino)-1-deoxy-D-ribulose 5-phosphate (R03509, EC 5.3.1.24). Catalysed by phosphoribosylanthranilate isomerase: K3136_00225.
4) 1-(2-Carboxyphenylamino)-1-deoxy-D-ribulose 5-phosphate <=> Indoleglycerol phosphate. 1-(2-Carboxyphenylamino)-1-deoxy-D-ribulose 5-phosphate <=> Indoleglycerol phosphate + CO2 + H2O (R03508, EC 4.1.1.48). Catalysed by indole-3-glycerol phosphate synthase: trpC (K3136_01200).
5) Indoleglycerol phosphate <=> L-Tryptophan. L-Serine + Indoleglycerol phosphate <=> L-Tryptophan + D-Glyceraldehyde 3-phosphate + H2O (R02722, EC 4.2.1.20). Catalysed by tryptophan synthase alpha chain: trpA (K3136_02035); tryptophan synthase beta chain: trpB (K3136_02025).

[Ornithine biosynthesis, glutamate => ornithine (module M00028, complete in this genome)]
1) L-Glutamate <=> N-Acetyl-L-glutamate. Acetyl-CoA + L-Glutamate <=> CoA + N-Acetyl-L-glutamate (R00259, EC 2.3.1.1). Catalysed by glutamate N-acetyltransferase / amino-acid N-acetyltransferase: argJ (K3136_13470).
2) N-Acetyl-L-glutamate <=> N-Acetyl-L-glutamate 5-phosphate. ATP + N-Acetyl-L-glutamate <=> ADP + N-Acetyl-L-glutamate 5-phosphate (R02649, EC 2.7.2.8). Catalysed by acetylglutamate kinase: argB (K3136_07280).
3) N-Acetyl-L-glutamate 5-phosphate <=> N-Acetyl-L-glutamate 5-semialdehyde. N-Acetyl-L-glutamate 5-semialdehyde + Orthophosphate + NADP+ <=> N-Acetyl-L-glutamate 5-phosphate + NADPH + H+ (R03443, EC 1.2.1.38). Catalysed by N-acetyl-gamma-glutamyl-phosphate reductase: argC (K3136_12120).
4) N-Acetyl-L-glutamate 5-semialdehyde <=> N-Acetylornithine. N-Acetylornithine + 2-Oxoglutarate <=> N-Acetyl-L-glutamate 5-semialdehyde + L-Glutamate (R02283, EC 2.6.1.11). Catalysed by acetylornithine/N-succinyldiaminopimelate aminotransferase: K3136_09390.
5) N-Acetylornithine <=> L-Ornithine. N-Acetylornithine + H2O <=> Acetate + L-Ornithine (R00669, EC 3.5.1.16). Catalysed by acetylornithine deacetylase: argE (K3136_03020). Alternatively: N-Acetylornithine + L-Glutamate <=> L-Ornithine + N-Acetyl-L-glutamate (R02282, EC 2.3.1.35). Catalysed by glutamate N-acetyltransferase / amino-acid N-acetyltransferase: argJ.

[Glyoxylate cycle (module M00012, complete in this genome)]
1) Acetyl-CoA + Oxaloacetate <=> Citrate. Reaction R00351 (K3136_01175), as in step 1 of module M00009.
2) Citrate <=> cis-Aconitate. Reaction R01325 (acnA), as in step 2 of module M00009.
3) cis-Aconitate <=> Isocitrate. Reaction R01900 (acnA), as in step 2 of module M00009.
4) Isocitrate <=> Glyoxylate. Isocitrate <=> Succinate + Glyoxylate (R00479, EC 4.1.3.1). Catalysed by isocitrate/methylisocitrate lyase: K3136_13875.
5) Acetyl-CoA + Glyoxylate <=> (S)-Malate. (S)-Malate + CoA <=> Acetyl-CoA + H2O + Glyoxylate (R00472, EC 2.3.3.9). Catalysed by malate synthase: K3136_12680.
6) (S)-Malate <=> Oxaloacetate. Reaction R00342 (mdh), as in step 10 of module M00009.

[Threonine biosynthesis, aspartate => homoserine => threonine (module M00018, complete in this genome)]
1) L-Aspartate <=> 4-Phospho-L-aspartate. Reaction R00480 (K3136_06770), as in step 1 of module M00016.
2) 4-Phospho-L-aspartate <=> L-Aspartate 4-semialdehyde. Reaction R02291 (K3136_00390), as in step 2 of module M00016.
3) L-Aspartate 4-semialdehyde <=> L-Homoserine. L-Homoserine + NAD+ <=> L-Aspartate 4-semialdehyde + NADH + H+ (R01773, EC 1.1.1.3). Catalysed by homoserine dehydrogenase: K3136_09220. Alternatively: L-Homoserine + NADP+ <=> L-Aspartate 4-semialdehyde + NADPH + H+ (R01775, EC 1.1.1.3). Catalysed by homoserine dehydrogenase: K3136_09220.
4) L-Homoserine <=> O-Phospho-L-homoserine. ATP + L-Homoserine <=> ADP + O-Phospho-L-homoserine (R01771, EC 2.7.1.39). Catalysed by homoserine kinase type II: thrB (K3136_12010).
5) O-Phospho-L-homoserine <=> L-Threonine. O-Phospho-L-homoserine + H2O <=> L-Threonine + Orthophosphate (R01466, EC 4.2.3.1). Catalysed by threonine synthase: thrC (K3136_04065).

[Lycopene biosynthesis, geranylgeranyl-PP => lycopene (module M00097, complete in this genome)]
1) Geranylgeranyl diphosphate <=> Prephytoene diphosphate. 2 Geranylgeranyl diphosphate <=> Diphosphate + Prephytoene diphosphate (R02065, EC 2.5.1.32). Catalysed by 15-cis-phytoene synthase: K3136_11085.
2) Prephytoene diphosphate <=> 15-cis-Phytoene. Prephytoene diphosphate <=> Diphosphate + 15-cis-Phytoene (R04218, EC 2.5.1.32). Catalysed by 15-cis-phytoene synthase: K3136_11085.
3) 15-cis-Phytoene <=> 15,9'-dicis-Phytofluene. Reaction R09653. No gene is listed for this step.
4) 15,9'-dicis-Phytofluene <=> 9,15,9'-tricis-zeta-Carotene. Reaction R09654. No gene is listed for this step.
5) 9,15,9'-tricis-zeta-Carotene <=> 9,9'-dicis-zeta-Carotene. Reaction R09655. No gene is listed for this step.
6) 9,9'-dicis-zeta-Carotene <=> 7,9,9'-tricis-Neurosporene. Reaction R09656. No gene is listed for this step.
7) 7,9,9'-tricis-Neurosporene <=> 7,9,7',9'-tetracis-Lycopene. Reaction R09658. No gene is listed for this step.
8) 7,9,7',9'-tetracis-Lycopene <=> Lycopene. Reaction R07512. No gene is listed for this step.
9) From the product of step 2: 15-cis-Phytoene <=> all-trans-Phytofluene. 15-cis-Phytoene + Acceptor <=> all-trans-Phytofluene + Reduced acceptor (R09692, EC 1.3.99.28, 1.3.99.29, 1.3.99.31). Catalysed by phytoene desaturase: K3136_11095.
10) all-trans-Phytofluene <=> all-trans-zeta-Carotene. all-trans-Phytofluene + Acceptor <=> all-trans-zeta-Carotene + Reduced acceptor (R04787, EC 1.3.99.28, 1.3.99.29, 1.3.99.31). Catalysed by phytoene desaturase: K3136_11095.
11) all-trans-zeta-Carotene <=> all-trans-Neurosporene. all-trans-zeta-Carotene + Reduced acceptor + Oxygen <=> all-trans-Neurosporene + 2 H2O + Acceptor (R04798, EC 1.3.99.26, 1.3.99.28, 1.3.99.31). Catalysed by phytoene desaturase: K3136_11095.
12) all-trans-Neurosporene <=> Lycopene. all-trans-Neurosporene + Reduced acceptor + Oxygen <=> Lycopene + Acceptor + 2 H2O (R04800, EC 1.3.99.26, 1.3.99.31). Catalysed by phytoene desaturase: K3136_11095.

[Pyrimidine deoxyribonucleotide biosynthesis, UDP => dTTP (module M00938, complete in this genome)]
1) UDP <=> dUDP. Reaction R02018 (K3136_07350, K3136_07330), as in step 7 of module M00053.
2) dUDP <=> dUTP. Reaction R02331 (ndk), as in step 8 of module M00053.
3) dUTP <=> dUMP. dUTP + H2O <=> dUMP + Diphosphate (R02100, EC 3.6.1.23). Catalysed by dUTP diphosphatase: dut (K3136_06815).
4) dUMP <=> dTMP. dUMP + 5,10-Methylenetetrahydrofolate <=> Dihydrofolate + dTMP (R02101, EC 2.1.1.45). Catalysed by thymidylate synthase: thyA (K3136_13725).
5) dTMP <=> dTDP. ATP + dTMP <=> ADP + dTDP (R02094, EC 2.7.4.9). Catalysed by dTMP kinase: tmk (K3136_01470).
6) dTDP <=> dTTP. ATP + dTDP <=> ADP + dTTP (R02093, EC 2.7.4.6). Catalysed by nucleoside-diphosphate kinase: ndk.

[Adenine ribonucleotide degradation, AMP => Urate (module M00958, complete in this genome)]
1) AMP <=> IMP. Reaction R00181. No gene is listed for this step.
2) IMP <=> Inosine. IMP + H2O <=> Inosine + Orthophosphate (R01126, EC 3.1.3.5). Catalysed by 5'/3'-nucleotidase: surE (K3136_11470).
3) From the substrate of step 1: AMP <=> Adenosine. AMP + H2O <=> Adenosine + Orthophosphate (R00183, EC 3.1.3.5). Catalysed by 5'/3'-nucleotidase: surE.
4) Adenosine <=> Inosine. Adenosine + H2O <=> Inosine + Ammonia (R01560, EC 3.5.4.4). Catalysed by purine-nucleoside/S-methyl-5'-thioadenosine phosphorylase / adenosine deaminase: pgeF (K3136_09090).
5) Inosine <=> Hypoxanthine. Inosine + Orthophosphate <=> Hypoxanthine + alpha-D-Ribose 1-phosphate (R01863, EC 2.4.2.1). Catalysed by purine-nucleoside/S-methyl-5'-thioadenosine phosphorylase / adenosine deaminase: pgeF.
6) Hypoxanthine <=> Xanthine. Hypoxanthine + NAD+ + H2O <=> Xanthine + NADH + H+ (R01768, EC 1.17.1.4). Catalysed by xanthine dehydrogenase YagR molybdenum-binding subunit: K3136_10320; xanthine dehydrogenase YagS FAD-binding subunit: K3136_10315; xanthine dehydrogenase YagT iron-sulfur-binding subunit: K3136_10310.
7) Xanthine <=> Urate. Xanthine + NAD+ + H2O <=> Urate + NADH + H+ (R02103, EC 1.17.1.4). Catalysed by xanthine dehydrogenase YagR molybdenum-binding subunit: K3136_10320; xanthine dehydrogenase YagS FAD-binding subunit: K3136_10315; xanthine dehydrogenase YagT iron-sulfur-binding subunit: K3136_10310.

[Guanine ribonucleotide biosynthesis, IMP => GDP,GTP (module M00050, complete in this genome)]
1) IMP <=> Xanthosine 5'-phosphate. IMP + NAD+ + H2O <=> Xanthosine 5'-phosphate + NADH + H+ (R01130, EC 1.1.1.205). Catalysed by IMP dehydrogenase: guaB (K3136_00720).
2) Xanthosine 5'-phosphate <=> GMP. ATP + Xanthosine 5'-phosphate + Ammonia <=> AMP + Diphosphate + GMP (R01230, EC 6.3.5.2). Catalysed by GMP synthase (glutamine-hydrolysing): guaA (K3136_07445). Alternatively: ATP + Xanthosine 5'-phosphate + L-Glutamine + H2O <=> AMP + Diphosphate + GMP + L-Glutamate (R01231, EC 6.3.5.2). Catalysed by GMP synthase (glutamine-hydrolysing): guaA.
3) GMP <=> GDP. ATP + GMP <=> ADP + GDP (R00332, EC 2.7.4.8). Catalysed by guanylate kinase: gmk (K3136_10595).
4) GDP <=> GTP. ATP + GDP <=> ADP + GTP (R00330, EC 2.7.4.6). Catalysed by nucleoside-diphosphate kinase: ndk.

[Pyrimidine ribonucleotide biosynthesis, UMP => UDP/UTP,CDP/CTP (module M00052, complete in this genome)]
1) UMP <=> UDP. ATP + UMP <=> ADP + UDP (R00158, EC 2.7.4.22). Catalysed by uridylate kinase: pyrH (K3136_03465).
2) UDP <=> UTP. ATP + UDP <=> ADP + UTP (R00156, EC 2.7.4.6). Catalysed by nucleoside-diphosphate kinase: ndk.
3) UTP <=> CTP. ATP + UTP + Ammonia <=> ADP + Orthophosphate + CTP (R00571, EC 6.3.4.2). Catalysed by CTP synthase: K3136_01245. Alternatively: ATP + UTP + L-Glutamine + H2O <=> ADP + Orthophosphate + CTP + L-Glutamate (R00573, EC 6.3.4.2). Catalysed by CTP synthase: K3136_01245.
4) CTP <=> CDP. ATP + CDP <=> ADP + CTP (R00570, EC 2.7.4.6). Catalysed by nucleoside-diphosphate kinase: ndk.

[Histidine degradation, histidine => N-formiminoglutamate => glutamate (module M00045, complete in this genome)]
1) L-Histidine <=> Urocanate. L-Histidine <=> Urocanate + Ammonia (R01168, EC 4.3.1.3). Catalysed by histidine ammonia-lyase: hutH (K3136_06690).
2) Urocanate <=> 4-Imidazolone-5-propanoate. 4-Imidazolone-5-propanoate <=> Urocanate + H2O (R02914, EC 4.2.1.49). Catalysed by urocanate hydratase: K3136_06680.
3) 4-Imidazolone-5-propanoate <=> N-Formimino-L-glutamate. 4-Imidazolone-5-propanoate + H2O <=> N-Formimino-L-glutamate (R02288, EC 3.5.2.7). Catalysed by imidazolonepropionase: hutI (K3136_06695).
4) N-Formimino-L-glutamate <=> N-Formyl-L-glutamate. N-Formimino-L-glutamate + H2O <=> N-Formyl-L-glutamate + Ammonia (R02286, EC 3.5.3.13). Catalysed by formimidoylglutamate deiminase: K3136_06700.
5) N-Formyl-L-glutamate <=> L-Glutamate. N-Formyl-L-glutamate + H2O <=> Formate + L-Glutamate (R00525, EC 3.5.1.68). Catalysed by N-formylglutamate deformylase: hutG (K3136_06685).

[NAD biosynthesis, aspartate => quinolinate => NAD (module M00115, complete in this genome)]
1) L-Aspartate <=> Iminoaspartate. L-Aspartate + Oxygen <=> Iminoaspartate + Hydrogen peroxide (R00481, EC 1.4.3.16). Catalysed by L-aspartate oxidase: nadB (K3136_07385).
2) Iminoaspartate <=> Quinolinate. Quinolinate + 2 H2O + Orthophosphate <=> Iminoaspartate + Glycerone phosphate (R04292, EC 2.5.1.72). Catalysed by quinolinate synthase: nadA (K3136_11360).
3) Quinolinate <=> Nicotinate D-ribonucleotide. Nicotinate D-ribonucleotide + Diphosphate + CO2 <=> Quinolinate + 5-Phospho-alpha-D-ribose 1-diphosphate (R03348, EC 2.4.2.19). Catalysed by nicotinate-nucleotide pyrophosphorylase (carboxylating): nadC (K3136_08240).
4) Nicotinate D-ribonucleotide <=> Deamino-NAD+. ATP + Nicotinate D-ribonucleotide <=> Diphosphate + Deamino-NAD+ (R03005, EC 2.7.7.1, 2.7.7.18). Catalysed by nicotinate-nucleotide adenylyltransferase: K3136_08810; bifunctional NMN adenylyltransferase/nudix hydrolase: K3136_09130.
5) Deamino-NAD+ <=> NAD+. ATP + Deamino-NAD+ + L-Glutamine + H2O <=> AMP + Diphosphate + NAD+ + L-Glutamate (R00257, EC 6.3.5.1). Catalysed by NAD+ synthase (glutamine-hydrolysing): K3136_03005.

[Pentose phosphate pathway, non-oxidative phase, fructose-6P => ribose-5P (module M00007, complete in this genome)]
1) D-Fructose 6-phosphate + D-Glyceraldehyde 3-phosphate <=> D-Erythrose 4-phosphate + D-Xylulose 5-phosphate (R01067, EC 2.2.1.1). Catalysed by transketolase: tkt (K3136_13780).
2) D-Erythrose 4-phosphate + D-Fructose 6-phosphate <=> Sedoheptulose 7-phosphate + D-Glyceraldehyde 3-phosphate. Sedoheptulose 7-phosphate + D-Glyceraldehyde 3-phosphate <=> D-Erythrose 4-phosphate + D-Fructose 6-phosphate (R08575, EC 2.2.1.2). Catalysed by transaldolase: fsa (K3136_12890).
3) Sedoheptulose 7-phosphate + D-Glyceraldehyde 3-phosphate <=> D-Ribose 5-phosphate + D-Xylulose 5-phosphate (R01641, EC 2.2.1.1). Catalysed by transketolase: tkt.
4) D-Xylulose 5-phosphate <=> D-Ribulose 5-phosphate. D-Ribulose 5-phosphate <=> D-Xylulose 5-phosphate (R01529, EC 5.1.3.1). Catalysed by ribulose-phosphate 3-epimerase: rpe (K3136_07955).
5) D-Ribulose 5-phosphate <=> D-Ribose 5-phosphate. D-Ribose 5-phosphate <=> D-Ribulose 5-phosphate (R01056, EC 5.3.1.6). Catalysed by ribose 5-phosphate isomerase B: rpiB (K3136_01990).

[Coenzyme A biosynthesis, pantothenate => CoA (module M00120, complete in this genome)]
1) Pantothenate <=> D-4'-Phosphopantothenate. ATP + Pantothenate <=> ADP + D-4'-Phosphopantothenate (R03018, EC 2.7.1.33). Catalysed by type III pantothenate kinase: K3136_01140.
2) D-4'-Phosphopantothenate <=> (R)-4'-Phosphopantothenoyl-L-cysteine. CTP + D-4'-Phosphopantothenate + L-Cysteine <=> CMP + Diphosphate + (R)-4'-Phosphopantothenoyl-L-cysteine (R04231, EC 6.3.2.5). Catalysed by phosphopantothenoylcysteine decarboxylase / phosphopantothenate---cysteine ligase: K3136_06820.
3) (R)-4'-Phosphopantothenoyl-L-cysteine <=> Pantetheine 4'-phosphate. (R)-4'-Phosphopantothenoyl-L-cysteine <=> Pantetheine 4'-phosphate + CO2 (R03269, EC 4.1.1.36). Catalysed by phosphopantothenoylcysteine decarboxylase / phosphopantothenate---cysteine ligase: K3136_06820.
4) Pantetheine 4'-phosphate <=> Dephospho-CoA. ATP + Pantetheine 4'-phosphate <=> Diphosphate + Dephospho-CoA (R03035, EC 2.7.7.3). Catalysed by pantetheine-phosphate adenylyltransferase: coaD (K3136_00160).
5) Dephospho-CoA <=> CoA. ATP + Dephospho-CoA <=> ADP + CoA (R00130, EC 2.7.1.24). Catalysed by dephospho-CoA kinase: coaE (K3136_08570).

[Molybdenum cofactor biosynthesis, GTP => molybdenum cofactor (module M00880, complete in this genome)]
1) GTP <=> (8S)-3',8-Cyclo-7,8-dihydroguanosine 5'-triphosphate. GTP + S-Adenosyl-L-methionine + Reduced acceptor <=> (8S)-3',8-Cyclo-7,8-dihydroguanosine 5'-triphosphate + 5'-Deoxyadenosine + L-Methionine + Acceptor (R09394, EC 4.1.99.22). Catalysed by GTP 3',8-cyclase: moaA (K3136_06670).
2) (8S)-3',8-Cyclo-7,8-dihydroguanosine 5'-triphosphate <=> Precursor Z. (8S)-3',8-Cyclo-7,8-dihydroguanosine 5'-triphosphate + H2O <=> Precursor Z + Diphosphate (R11372, EC 4.6.1.17). Catalysed by cyclic pyranopterin monophosphate synthase: moaC (K3136_01195).
3) Precursor Z <=> Molybdopterin. Precursor Z + 2 Thiocarboxy-[sulfur-carrier protein] <=> Molybdopterin + 2 Sulfur-carrier protein (R09395, EC 2.8.1.12). Catalysed by molybdopterin synthase catalytic subunit: K3136_04040.
4) Molybdopterin <=> Adenylated molybdopterin. ATP + Molybdopterin <=> Diphosphate + Adenylated molybdopterin (R09726, EC 2.7.7.75). Catalysed by molybdopterin adenylyltransferase: moaB (K3136_00855).
5) Adenylated molybdopterin <=> Molybdoenzyme molybdenum cofactor. Adenylated molybdopterin + Molybdate <=> Molybdoenzyme molybdenum cofactor + AMP + H2O (R09735, EC 2.10.1.1). Catalysed by molybdopterin molybdotransferase: K3136_06675.

[Adenine ribonucleotide biosynthesis, IMP => ADP,ATP (module M00049, complete in this genome)]
1) IMP <=> N6-(1,2-Dicarboxyethyl)-AMP. GTP + IMP + L-Aspartate <=> GDP + Orthophosphate + N6-(1,2-Dicarboxyethyl)-AMP (R01135, EC 6.3.4.4). Catalysed by adenylosuccinate synthase: K3136_04830.
2) N6-(1,2-Dicarboxyethyl)-AMP <=> AMP. N6-(1,2-Dicarboxyethyl)-AMP <=> Fumarate + AMP (R01083, EC 4.3.2.2). Catalysed by adenylosuccinate lyase: purB.
3) AMP <=> ADP. ATP + AMP <=> 2 ADP (R00127, EC 2.7.4.3). Catalysed by adenylate kinase: K3136_02575.
4) ADP <=> ATP. ATP + NDP <=> ADP + Nucleoside triphosphate (R00331, EC 2.7.4.6). Catalysed by nucleoside-diphosphate kinase: ndk.

[Entner-Doudoroff pathway, glucose-6P => glyceraldehyde-3P + pyruvate (module M00008, complete in this genome)]
1) beta-D-Glucose 6-phosphate <=> D-Glucono-1,5-lactone 6-phosphate. beta-D-Glucose 6-phosphate + NADP+ <=> D-Glucono-1,5-lactone 6-phosphate + NADPH + H+ (R02736, EC 1.1.1.363, 1.1.1.49). Catalysed by glucose-6-phosphate 1-dehydrogenase: zwf (K3136_11430).
2) D-Glucono-1,5-lactone 6-phosphate <=> 6-Phospho-D-gluconate. D-Glucono-1,5-lactone 6-phosphate + H2O <=> 6-Phospho-D-gluconate (R02035, EC 3.1.1.31). Catalysed by 6-phosphogluconolactonase: K3136_11055.
3) 6-Phospho-D-gluconate <=> 2-Dehydro-3-deoxy-6-phospho-D-gluconate. 6-Phospho-D-gluconate <=> 2-Dehydro-3-deoxy-6-phospho-D-gluconate + H2O (R02036, EC 4.2.1.12). Catalysed by phosphogluconate dehydratase: edd (K3136_11425).
4) 2-Dehydro-3-deoxy-6-phospho-D-gluconate <=> D-Glyceraldehyde 3-phosphate + Pyruvate (R05605, EC 4.1.2.14). Catalysed by 2-dehydro-3-deoxyphosphogluconate aldolase / (4S)-4-hydroxy-2-oxoglutarate aldolase: eda (K3136_11415).

[Glycine cleavage system (module M00621, complete in this genome)]
1) Glycine + Lipoylprotein <=> [Protein]-S8-aminomethyldihydrolipoyllysine + CO2 (R03425, EC 1.4.4.2). Catalysed by glycine cleavage system P protein (glycine dehydrogenase) subunit 1: gcvPA (K3136_10885); glycine cleavage system P protein (glycine dehydrogenase) subunit 2: gcvPB (K3136_10890).
2) [Protein]-S8-aminomethyldihydrolipoyllysine + Tetrahydrofolate <=> Dihydrolipoylprotein + 5,10-Methylenetetrahydrofolate + Ammonia (R04125, EC 2.1.2.10). Catalysed by glycine cleavage system T protein (aminomethyltransferase): gcvT (K3136_10870).
3) Dihydrolipoylprotein <=> Lipoylprotein. Dihydrolipoylprotein + NAD+ <=> Lipoylprotein + NADH + H+ (R03815, EC 1.8.1.4). Catalysed by dihydrolipoyl dehydrogenase: lpdA.
4) From the substrate of step 2: Glycine + Tetrahydrofolate <=> Ammonia + 5,10-Methylenetetrahydrofolate. Glycine + Tetrahydrofolate + NAD+ <=> 5,10-Methylenetetrahydrofolate + Ammonia + CO2 + NADH + H+ (R01221, EC 1.4.1.27). Catalysed by glycine cleavage system P protein (glycine dehydrogenase) subunit 1: gcvPA; glycine cleavage system P protein (glycine dehydrogenase) subunit 2: gcvPB; dihydrolipoyl dehydrogenase: lpdA; glycine cleavage system T protein (aminomethyltransferase): gcvT; glycine cleavage system H protein: gcvH (K3136_10875).

[Galactose degradation, Leloir pathway, galactose => alpha-D-glucose-1P (module M00632, complete in this genome)]
1) D-Galactose <=> alpha-D-Galactose (R10619, EC 5.1.3.3). Catalysed by aldose 1-epimerase: K3136_05760.
2) alpha-D-Galactose <=> alpha-D-Galactose 1-phosphate. ATP + alpha-D-Galactose <=> ADP + alpha-D-Galactose 1-phosphate (R01092, EC 2.7.1.6). Catalysed by galactokinase: galK (K3136_05755).
3) alpha-D-Galactose 1-phosphate + UDP-glucose <=> UDP-alpha-D-galactose + D-Glucose 1-phosphate. UDP-glucose + alpha-D-Galactose 1-phosphate <=> D-Glucose 1-phosphate + UDP-alpha-D-galactose (R00955, EC 2.7.7.12). Catalysed by UDPglucose--hexose-1-phosphate uridylyltransferase: K3136_05750.
4) UDP-alpha-D-galactose <=> UDP-glucose. UDP-glucose <=> UDP-alpha-D-galactose (R00291, EC 5.1.3.2). Catalysed by UDP-glucose 4-epimerase: galE (K3136_06495).

[Leucine biosynthesis, 2-oxoisovalerate => 2-oxoisocaproate (module M00432, complete in this genome)]
1) 3-Methyl-2-oxobutanoic acid + Acetyl-CoA <=> alpha-Isopropylmalate. alpha-Isopropylmalate + CoA <=> Acetyl-CoA + 3-Methyl-2-oxobutanoic acid + H2O (R01213, EC 2.3.3.13). Catalysed by 2-isopropylmalate synthase: leuA (K3136_00055).
2) alpha-Isopropylmalate => (2R,3S)-3-Isopropylmalate. alpha-Isopropylmalate <=> 2-Isopropylmaleate + H2O (R03968, EC 4.2.1.33). Catalysed by 3-isopropylmalate/(R)-2-methylmalate dehydratase large subunit: leuC (K3136_05185); 3-isopropylmalate/(R)-2-methylmalate dehydratase small subunit: leuD (K3136_05195). Then: (2R,3S)-3-Isopropylmalate <=> 2-Isopropylmaleate + H2O (R04001, EC 4.2.1.33). Catalysed by 3-isopropylmalate/(R)-2-methylmalate dehydratase large subunit: leuC; 3-isopropylmalate/(R)-2-methylmalate dehydratase small subunit: leuD.
3) (2R,3S)-3-Isopropylmalate <=> 4-Methyl-2-oxopentanoate. (2R,3S)-3-Isopropylmalate + NAD+ <=> (2S)-2-Isopropyl-3-oxosuccinate + NADH + H+ (R04426, EC 1.1.1.85). Catalysed by 3-isopropylmalate dehydrogenase: leuB (K3136_13395). Then: 4-Methyl-2-oxopentanoate + CO2 <=> (2S)-2-Isopropyl-3-oxosuccinate (R01652). Non-enzymatic.

[Fatty acid biosynthesis, initiation (module M00082, complete in this genome)]
1) Acetyl-CoA <=> Malonyl-CoA. ATP + Acetyl-CoA + HCO3- <=> ADP + Orthophosphate + Malonyl-CoA (R00742, EC 6.4.1.2). Catalysed by acetyl-CoA carboxylase, biotin carboxylase subunit: accC (K3136_03700); acetyl-CoA carboxylase carboxyl transferase subunit alpha: K3136_02860; acetyl-CoA carboxylase carboxyl transferase subunit beta: accD (K3136_02040); acetyl-CoA carboxylase biotin carboxyl carrier protein: accB (K3136_03695).
2) Malonyl-CoA <=> Malonyl-[acyl-carrier protein]. Malonyl-CoA + Acyl-carrier protein <=> CoA + Malonyl-[acyl-carrier protein] (R01626, EC 2.3.1.39). Catalysed by [acyl-carrier-protein] S-malonyltransferase: fabD (K3136_00490).
3) From the substrate of step 1: Acetyl-CoA <=> Acetyl-[acyl-carrier protein]. Reaction R01624. No gene is listed for this step.
4) Acetyl-[acyl-carrier protein] + Malonyl-[acyl-carrier protein] <=> Acetoacetyl-[acp]. Reaction R04355 (fabF), as in step 1 of module M00083.
Alternative to steps 3-4: Acetyl-CoA + Malonyl-[acyl-carrier protein] <=> Acetoacetyl-[acp]. Acetyl-CoA + Malonyl-[acyl-carrier protein] <=> Acetoacetyl-[acp] + CoA + CO2 (R10707, EC 2.3.1.180). Catalysed by 3-oxoacyl-[acyl-carrier-protein] synthase III: K3136_12970.

[dTDP-L-Rha biosynthesis, Glc-1P => dTDP-L-Rha (module M00793, complete in this genome)]
1) D-Glucose 1-phosphate <=> dTDP-glucose. dTTP + D-Glucose 1-phosphate <=> Diphosphate + dTDP-glucose (R02328, EC 2.7.7.24). Catalysed by glucose-1-phosphate thymidylyltransferase: rfbA (K3136_13555).
2) dTDP-glucose <=> dTDP-4-oxo-6-deoxy-D-glucose. dTDP-glucose <=> dTDP-4-oxo-6-deoxy-D-glucose + H2O (R06513, EC 4.2.1.46). Catalysed by dTDP-glucose 4,6-dehydratase: K3136_03175, rfbB (K3136_13570).
